Oxidative Phosphorylation in an organism or community that the file does not name
Subsystem of 1252_or_mb1_mdr_rdr_dp_mb2_lib_bz_fix (JorgeAEP/JorgeEspejel_MasterThesis), a genome-scale metabolic model of an organism or community that the file does not name. It holds 27 reactions and 42 genes.
The model file names no subsystems; reactions are grouped by the subsystem or pathway that their identifiers have in BiGG, VMH, KEGG or MetaCyc, so a group may be only a fragment of its pathway.

1. ATP synthase (four protons for one ATP) (periplasm) (ATPS4rpp), EC 3.6.3.14
   ADP [cytosol] + 4 H+ [periplasm] + Phosphate [cytosol] <=> ATP [cytosol] + H2O [cytosol] + 3 H+ [cytosol]
   Genes: JKJOLH_03218
   MetaNetX MNXR96136

2. CYO1b
   2 Ferrocytochrome c C42H53FeN8O6S2 + 0.5 O2 + 2 H+ => 2 Ferricytochrome c C42H52FeN8O6S2 + H2O  (cytosol)
   Genes: JKJOLH_00294
   MetaNetX MNXR96966

3. Cytochrome oxidase bd (ubiquinol-8: 2 protons) (CYTBD)
   2 H+ [cytosol] + 0.5 O2 [cytosol] + Ubiquinol-8 [cytosol] => H2O [cytosol] + 2 H+ [extracellular space] + Ubiquinone-8 [cytosol]
   Genes: JKJOLH_02706 or JKJOLH_03472 or (JKJOLH_02706 and JKJOLH_04126 and JKJOLH_04127)
   MetaNetX MNXR97031

4. Cytochrome oxidase bd (ubiquinol-8: 2 protons) (periplasm) (CYTBDpp)
   2 H+ [cytosol] + 0.5 O2 [cytosol] + Ubiquinol-8 [cytosol] => H2O [cytosol] + 2 H+ [periplasm] + Ubiquinone-8 [cytosol]
   Genes: JKJOLH_04126 and JKJOLH_04127
   MetaNetX MNXR97031

5. Cytochrome oxidase bo3 (ubiquinol-8: 4 protons) (periplasm) (CYTBO3_4pp)
   4 H+ [cytosol] + 0.5 O2 [cytosol] + Ubiquinol-8 [cytosol] => H2O [cytosol] + 4 H+ [periplasm] + Ubiquinone-8 [cytosol]
   Genes: (JKJOLH_02705 and JKJOLH_02706 and JKJOLH_02707) or (JKJOLH_02706 and JKJOLH_02707 and JKJOLH_02708) or (JKJOLH_02705 and JKJOLH_02706 and JKJOLH_02707 and JKJOLH_02708)
   MetaNetX MNXR97036

6. Glycerol-3-phosphate dehydrogenase (ubiquinone-8) (G3PD5)
   Glycerol 3-phosphate + Ubiquinone-8 => Dihydroxyacetone phosphate + Ubiquinol-8  (cytosol)
   Genes: JKJOLH_02703
   Rhea 28751, 28752; MetaNetX MNXR99880

7. Glucose dehydrogenase (ubiquinone-8 as acceptor) (periplasm) (GLCDpp)
   D-Glucose [periplasm] + H2O [periplasm] + Ubiquinone-8 [cytosol] => D-Gluconate [periplasm] + H+ [periplasm] + Ubiquinol-8 [cytosol]
   Genes: JKJOLH_00990 or JKJOLH_00991 or JKJOLH_01782
   MetaNetX MNXR100177

8. L-Lactate dehydrogenase (ubiquinone) (L_LACD2), EC 1.1.2.3
   L-Lactate + Ubiquinone-8 => Pyruvate + Ubiquinol-8  (cytosol)
   Genes: JKJOLH_00327
   MetaNetX MNXR101273

9. NADH dehydrogenase (ubiquinone-8 ) (NADH5)
   H+ + NADH + Ubiquinone-8 => NAD+ + Ubiquinol-8  (cytosol)
   Genes: JKJOLH_01618 or JKJOLH_01622 or JKJOLH_02568 or JKJOLH_04134
   Rhea 29107, 29108; MetaNetX MNXR101872

10. NADH dehydrogenase (demethylmenaquinone-8 & 0 protons) (NADH9)
   2-Demethylmenaquinone 8 + H+ + NADH => 2-Demethylmenaquinol 8 + NAD+  (cytosol)
   Genes: JKJOLH_01618 or JKJOLH_02568 or (JKJOLH_01616 and JKJOLH_01620)
   Rhea 30507, 30508; MetaNetX MNXR101876

11. NADPH Quinone Reductase (Ubiquinone-8) (NADPHQR2)
   H+ + NADPH + Ubiquinone-8 => NADP+ + Ubiquinol-8  (cytosol)
   Genes: JKJOLH_03405
   Rhea 29111, 29112; MetaNetX MNXR101891

12. NAD transhydrogenase (NADTRHD), EC 1.6.1.1, 1.6.1.2, 1.6.1.3
   NAD+ + NADPH => NADH + NADP+  (cytosol)
   Genes: JKJOLH_01726 or (JKJOLH_01724 and JKJOLH_01727)
   Rhea 11692, 11693; KEGG R00112; MetaNetX MNXR101898

13. Polyphosphate kinase (PPK)
   ATP + Phosphate => ADP + Diphosphate  (cytosol)
   Genes: JKJOLH_02135 or JKJOLH_02243

14. Polyphosphate kinase (PPK2)
   ATP + Diphosphate => ADP + Inorganic triphosphate  (cytosol)
   Genes: JKJOLH_02135 or JKJOLH_02243

15. Quinol monooxygenase (Ubiquinol-8) (QMO2)
   2 O2 + Ubiquinol-8 => 2 H+ + 2 Superoxide anion + Ubiquinone-8  (cytosol)
   Genes: JKJOLH_01036
   Rhea 29175, 29176; MetaNetX MNXR103392

16. Succinate dehyrdogenase (SUCD4)
   FADH2 + Ubiquinone-8 => FAD + Ubiquinol-8  (cytosol)
   Genes: JKJOLH_02591 and JKJOLH_03567 and JKJOLH_03568
   MetaNetX MNXR104630

17. Succinate dehydrogenase (irreversible) (SUCDi)
   Ubiquinone-8 + Succinate => Fumarate + Ubiquinol-8  (cytosol)
   Genes: JKJOLH_02976
   Rhea 29187, 29188; MetaNetX MNXR99641

18. NAD(P) transhydrogenase (periplasm) (THD2pp), EC 1.6.1.1
   2 H+ [periplasm] + NADH [cytosol] + NADP+ [cytosol] => 2 H+ [cytosol] + NAD+ [cytosol] + NADPH [cytosol]
   Genes: JKJOLH_01726 or (JKJOLH_01724 and JKJOLH_01727)
   MetaNetX MNXR104805

19. Thioredoxin reductase (NADPH) (TRDR), EC 1.6.4.5, 1.8.1.9
   H+ + NADPH + Oxidized thioredoxin => NADP+ + Reduced thioredoxin  (cytosol)
   Genes: JKJOLH_01125 or JKJOLH_01290 or JKJOLH_02427 or JKJOLH_03414 or JKJOLH_03619 or JKJOLH_04017 or (JKJOLH_00265 and JKJOLH_02427) or (JKJOLH_01125 and JKJOLH_02427) or (JKJOLH_01833 and JKJOLH_02427)
   KEGG R02016; MetaNetX MNXR104766

20. Cytochrome oxidase bd (menaquinol-8: 2 protons) (periplasm) (CYTBD2pp)
   2 H+ [cytosol] + Menaquinol 8 [cytosol] + 0.5 O2 [cytosol] => H2O [cytosol] + 2 H+ [periplasm] + Menaquinone 8 [cytosol]
   Genes: JKJOLH_03472
   MetaNetX MNXR97032

21. Glycerol-3-phosphate dehydrogenase (menaquinone-8) (G3PD6)
   Glycerol 3-phosphate + Menaquinone 8 => Dihydroxyacetone phosphate + Menaquinol 8  (cytosol)
   Genes: JKJOLH_02703
   Rhea 29223, 29224; MetaNetX MNXR99881

22. Nitrate reductase (Menaquinol-8) (NO3R2)
   2 H+ [cytosol] + Menaquinol 8 [cytosol] + Nitrate [cytosol] => H2O [cytosol] + 2 H+ [extracellular space] + Menaquinone 8 [cytosol] + Nitrite [cytosol]
   Genes: JKJOLH_01349
   Rhea 29139, 29140; MetaNetX MNXR101988

23. L-Lactate dehydrogenase (menaquinone) (L_LACD3), EC 1.1.2.3
   L-Lactate + Menaquinone 8 => Menaquinol 8 + Pyruvate  (cytosol)
   Genes: JKJOLH_00327
   MetaNetX MNXR101275

24. Quinol monooxygenase (menaquinol 8) (QMO3)
   Menaquinol 8 + 2 O2 => 2 H+ + Menaquinone 8 + 2 Superoxide anion  (cytosol)
   Genes: JKJOLH_01036
   Rhea 29183, 29184; MetaNetX MNXR103393

25. NADH dehydrogenase (menaquinone-8 & 0 protons) (NADH10)
   H+ + Menaquinone 8 + NADH => Menaquinol 8 + NAD+  (cytosol)
   Genes: JKJOLH_01618 or JKJOLH_02568 or (JKJOLH_01616 and JKJOLH_01620)
   Rhea 29243, 29244; MetaNetX MNXR101863

26. NADPH Quinone Reductase (Menaquinone-8) (NADPHQR3)
   H+ + Menaquinone 8 + NADPH => Menaquinol 8 + NADP+  (cytosol)
   Genes: JKJOLH_02568
   Rhea 29115, 29116; MetaNetX MNXR101892

27. Nitrite Reductase (NADH) (NTRIR2x), EC 1.7.1.15, 1.7.1.4
   5 H+ + 3 NADH + Nitrite => 2 H2O + 3 NAD+ + Ammonium  (cytosol)
   Genes: JKJOLH_01348 or (JKJOLH_01347 and JKJOLH_01348)
   Rhea 24628, 24629; KEGG R00787; MetaNetX MNXR102062

Genes: JKJOLH_03218, JKJOLH_00294, JKJOLH_02706, JKJOLH_03472, JKJOLH_04126, JKJOLH_04127, JKJOLH_02705, JKJOLH_02707, JKJOLH_02708, JKJOLH_02703, JKJOLH_00990, JKJOLH_00991, JKJOLH_01782, JKJOLH_00327, JKJOLH_01618, JKJOLH_02568, JKJOLH_01616, JKJOLH_01620, JKJOLH_01622, JKJOLH_04134, JKJOLH_03405, JKJOLH_01726, JKJOLH_01724, JKJOLH_01727, JKJOLH_01349, JKJOLH_01348, JKJOLH_01347, JKJOLH_02135, JKJOLH_02243, JKJOLH_01036, JKJOLH_02591, JKJOLH_03567, JKJOLH_03568, JKJOLH_02976, JKJOLH_01125, JKJOLH_01290, JKJOLH_02427, JKJOLH_03414, JKJOLH_03619, JKJOLH_04017, JKJOLH_00265, JKJOLH_01833